Pentose and glucuronate interconversions in Thiobacillus denitrificans (strain ATCC 25259)
Subsystem of Path2Models BMID000000140275, a genome-scale metabolic model of Thiobacillus denitrificans (strain ATCC 25259). It holds 3 reactions and 7 genes.
The model assigns no subsystems; reactions are grouped by the KEGG pathway of their KEGG reaction, so a group may be only a fragment of its pathway. Arrows are two-way because the pipeline did not curate directions.

- D-xylulose 5-phosphate(2-) <=> D-ribulose 5-phosphate(2-) in the intracellular. D-Ribulose-5-phosphate 3-epimerase (EC 5.1.3.1), encoded by Tbd_2230 or MetaCyc_GHWG_2279_MONOMER.
- H(+) + diphosphate(3-) + UDP-D-glucose(2-) <=> H(+) + UTP (3-) + alpha-D-glucose 1-phosphate(2-) in the intracellular. UTP:alpha-D-glucose-1-phosphate uridylyltransferase (EC 2.7.7.9), encoded by Tbd_0625 or MetaCyc_GHWG_640_MONOMER.
- H2O + UDP-D-glucose(2-) + 2 NAD(+) <=> 3 H(+) + 2 NADH(2-) + UDP-alpha-D-glucuronate(3-) in the intracellular. UDP-glucose:NAD+ 6-oxidoreductase (EC 1.1.1.22), encoded by Tbd_0961 or MetaCyc_GHWG_99_MONOMER or MetaCyc_GHWG_984_MONOMER.